A KEGG organism pathway
Organism: Psychrobacter sp. G (Prokaryotes > Bacteria > other Gammaproteobacteria > Psychrobacter)
The steps and any description are KEGG's general ones. This genome's genes are matched to them by orthology.

## Genes
- secY (PSYCG_02820): preprotein translocase subunit SecY [K03076]
- PSYCG_11805: preprotein translocase subunit SecE [K03073]
- PSYCG_00540: preprotein translocase subunit SecG [K03075]
- secD (PSYCG_05790): preprotein translocase subunit SecD [K03072]
- PSYCG_05785: preprotein translocase subunit SecF [K03074]
- PSYCG_05795: preprotein translocase subunit YidC [K03210]
- PSYCG_13385: insertase [K03217]
- secA (PSYCG_01605): preprotein translocase subunit SecA [K03070; EC 7.4.2.8]
- PSYCG_08985: preprotein translocase subunit SecB [K03071]
- PSYCG_10780: signal recognition particle protein Srp54 [K03106; EC 3.6.5.4]
- PSYCG_07755: cell division protein FtsY [K03110]
- PSYCG_06830: arsenic transporter ATPase [K01551; EC 7.3.2.7, 7.3.-.-]
- PSYCG_09450: preprotein translocase subunit TatA [K03116]
- PSYCG_12445: preprotein translocase subunit TatA [K03116]
- PSYCG_12450: preprotein translocase subunit TatB [K03117]
- PSYCG_12455: preprotein translocase [K03118]
- PSYCG_02085: signal peptidase [K03100; EC 3.4.21.89]
- PSYCG_02255: peptidase A8 [K03101; EC 3.4.23.36]
- PSYCG_07115: peptidase A8 [K03101; EC 3.4.23.36]

This pathway is Protein export - Psychrobacter sp. G.
KEGG pathway pso03060
Class: Genetic Information Processing > Folding, sorting and degradation

The protein export is the active transport of proteins from the cytoplasm to the exterior of the cell, or to the periplasmic compartment in Gram-negative bacteria. The sec dependent pathway is the general protein export system that transports newly synthesized proteins into or across the cell membrane. The translocation channel is formed from a conserved trimeric membrane protein complex, called the Sec61/SecY complex. The twin-arginine translocation (Tat) pathway is another protein transport system that transports folded proteins in bacteria, archaea, and chloroplasts. Many Tat systems comprise three functionally different membrane proteins, TatA, TatB, and TatC, but TatA and TatE seem to have overlapping functions, with TatA having by far the more important role.
